De Novo Triacylglycerol Biosynthesis TG(20:0/a-17:0/i-22:0) (SMP0102017, PW103057)

Organism: Mus musculus
Category: Metabolite Pathway / Metabolic
Propagated by homology from SMP0034010

Summary
A triglyceride (TG, triacylglycerol, TAG, or triacylglyceride) is an ester derived from glycerol and three fatty acids. Triglycerides are the main constituents of body fat in humans and other animals, as well as vegetable fat. They are also present in the blood to enable the bidirectional transference of adipose fat and blood glucose from the liver, and are a major component of human skin oils (Wikipedia). De novo biosynthesis of triglycerides is also known as the phosphatidic acid pathway, and it is mainly associated with the liver and adipose tissue. All membrane-localized enzymes are coloured dark green in the image. First, dihydroxyacetone phosphate (or glycerone phosphate) from glycolysis is used by the cytosolic enzyme glycerol-3-phosphate dehydrogenase [NAD(+)] to synthesize sn-glycerol 3-phosphate. Second, the mitochondrial outer membrane enzyme glycerol-3-phosphate acyltransferase esterifies an acyl-group to the sn-1 position of sn-glycerol 3-phosphate to form 1-acyl-sn-glycerol 3-phosphate (lysophosphatidic acid or LPA). The next three steps are localized to the endoplasmic reticulum membrane. The enzyme 1-acyl-sn-glycerol-3-phosphate acyltransferase converts LPA into phosphatidic acid (1,2-diacyl-sn-glycerol 3-phosphate) by esterifying an acyl-group to the sn-2 position of the glycerol backbone. Next, magnesium-dependent phosphatidate phosphatase catalyzes the conversion of phosphatidic acid into diacylglycerol. Last, the enzyme diacylglycerol O-acyltransferase synthesizes triacylglycerol from diacylglycerol and a fatty acyl-CoA.

Steps
1. NADH + Dihydroxyacetone phosphate + Hydrogen Ion => NAD + Glycerol 3-phosphate; catalyst: Glycerol-3-phosphate dehydrogenase [NAD(+)], cytoplasmic (Gpd1)
2. Eicosanoyl-CoA + Glycerol 3-phosphate => Coenzyme A + LPA(20:0/0:0); catalyst: Glycerol-3-phosphate acyltransferase 1, mitochondrial (Gpam)
3. Transport: LPA(20:0/0:0) [Mitochondrial Outer Membrane] => LPA(20:0/0:0) [Endoplasmic Reticulum Membrane]
4. Anteisoheptadecanoyl-CoA + LPA(20:0/0:0) => Coenzyme A + PA(20:0/a-17:0); catalyst: 1-acyl-sn-glycerol-3-phosphate acyltransferase beta (Agpat2)
5. Water + PA(20:0/a-17:0) => DG(20:0/a-17:0/0:0) + Phosphate; catalyst: Phosphatidate phosphatase LPIN1 (Lpin1)
6. Isodocosanoyl-CoA + DG(20:0/a-17:0/0:0) => Coenzyme A + TG(20:0/a-17:0/i-22:0); catalyst: Diacylglycerol O-acyltransferase 1 (Dgat1)

Linked pathways
Glycolysis via Dihydroxyacetone phosphate

Proteins
Diacylglycerol O-acyltransferase 1 (Dgat1, Q9Z2A7); Glycerol-3-phosphate acyltransferase 1, mitochondrial (Gpam, Q61586); Phosphatidate phosphatase LPIN1 (Lpin1, Q91ZP3); 1-acyl-sn-glycerol-3-phosphate acyltransferase beta (Agpat2, Q8K3K7); Glycerol-3-phosphate dehydrogenase [NAD(+)], cytoplasmic (Gpd1, P13707)

Metabolites
Anteisoheptadecanoyl-CoA; Coenzyme A; DG(20:0/a-17:0/0:0); Dihydroxyacetone phosphate; Eicosanoyl-CoA; Glycerol 3-phosphate; Hydrogen Ion; Isodocosanoyl-CoA; LPA(20:0/0:0); NAD; NADH; PA(20:0/a-17:0); Phosphate; TG(20:0/a-17:0/i-22:0); Water

References
PMID 8944226, PMID 3027100, PMID 3755721, PMID 3015943, PMID 11792863, PMID 11138012, PMID 16141072